One subsystem of P3_C1 (Mvgnu/glyclact), a genome-scale metabolic model of an organism or community that the file does not name: 3 reactions and 1 gene.
The model file names no subsystems; reactions are grouped by the subsystem or pathway that their identifiers have in BiGG, VMH, KEGG or MetaCyc, so a group may be only a fragment of its pathway.

- Agmatine + H2O → N-Carbamoylputrescine + Ammonium in the cytosol. Agmatine deaminase (EC 3.5.3.12), encoded by JPAIHIEJ_00871.
- N-Carbamoylputrescine + 2 H2O + H+ → Bicarbonate + Ammonium + Putrescine in the cytosol. N-carbamoylputrescine amidohydrolase, no gene assigned.
- Anthranilate + Nicotinamide adenine dinucleotide - reduced + O2 + 2 H+ → Catechol + CO2 + Nicotinamide adenine dinucleotide + Ammonia in the cytosol. ANDO1, no gene assigned.

Subsystem: Nitrogen metabolism